Cardiolipin Biosynthesis CL(13:0/i-17:0/i-17:0/23:0) (SMP0198344)

Organism: Homo sapiens
Category: Metabolite Pathway / Metabolic

Description
Cardiolipin (CL) is an important component of the inner mitochondrial membrane where it constitutes about 20% of the total lipid composition. It is essential for the optimal function of numerous enzymes that are involved in mitochondrial energy metabolism (Wikipedia). Cardiolipin biosynthesis occurs mainly in the mitochondria, but there also exists an alternative synthesis route for CDP-diacylglycerol that takes place in the endoplasmic reticulum. This second route may supplement this pathway. All membrane-localized enzymes are coloured dark green in the image. First, dihydroxyacetone phosphate (or glycerone phosphate) from glycolysis is used by the cytosolic enzyme glycerol-3-phosphate dehydrogenase [NAD(+)] to synthesize sn-glycerol 3-phosphate. Second, the mitochondrial outer membrane enzyme glycerol-3-phosphate acyltransferase esterifies an acyl-group to the sn-1 position of sn-glycerol 3-phosphate to form 1-acyl-sn-glycerol 3-phosphate (lysophosphatidic acid or LPA). Third, the enzyme 1-acyl-sn-glycerol-3-phosphate acyltransferase converts LPA into phosphatidic acid (PA or 1,2-diacyl-sn-glycerol 3-phosphate) by esterifying an acyl-group to the sn-2 position of the glycerol backbone. PA is then transferred to the inner mitochondrial membrane to continue cardiolipin synthesis. Fourth, magnesium-dependent phosphatidate cytidylyltransferase catalyzes the conversion of PA into CDP-diacylglycerol. Fifth, CDP-diacylglycerol--glycerol-3-phosphate 3-phosphatidyltransferase synthesizes phosphatidylglycerophosphate (PGP). Sixth, phosphatidylglycerophosphatase and protein-tyrosine phosphatase dephosphorylates PGP to form phosphatidylglycerol (PG). Last, cardiolipin synthase catalyzes the synthesis of cardiolipin by transferring a phosphatidyl group from a second CDP-diacylglycerol to PG. It requires a divalent metal cation cofactor.

References
PMID 16678169, PMID 21173190, PMID 22409430, PMID 18238778, PMID 24549054, PMID 7772607, PMID 14702039, PMID 17974005